# D-Amino acid metabolism - Citrobacter amalonaticus FDAARGOS_165
KEGG pathway caf00470
Organism: Citrobacter amalonaticus FDAARGOS_165 (Prokaryotes > Bacteria > Enterobacteria > Citrobacter)
The steps and any description are KEGG's general ones. This genome's genes are matched to them by orthology.
Only part of this genome's gene assignments is listed here.
Class: Metabolism > Metabolism of other amino acids

## Reactions
L-Arginine <=> D-Arginine (R00567, EC 5.1.1.10). Catalysed by amino-acid racemase: AL524_07580.
L-Alanine <=> D-Alanine (R00401, EC 5.1.1.1). Catalysed by alanine racemase: alr (AL524_05135), alr (AL524_13720).
D-Alanine => D-Alanyl-D-alanine. ATP + 2 D-Alanine <=> ADP + Orthophosphate + D-Alanyl-D-alanine (R01150, EC 6.3.2.4). Catalysed by D-alanine-D-alanine ligase: AL524_21080, ddl (AL524_22000).
L-Aspartate <=> D-Aspartate (R00491, EC 5.1.1.13). Catalysed by aspartate racemase: AL524_00025, AL524_07275.
L-Glutamine <=> D-Glutamine (R00579, EC 5.1.1.10). Catalysed by amino-acid racemase: AL524_07580.
D-Glutamine => D-Glutamate. D-Glutamine + H2O <=> D-Glutamate + Ammonia (R01579, EC 3.5.1.2). Catalysed by glutaminase: AL524_15370, AL524_19020.
D-Glutamate => UDP-N-acetylmuramoyl-L-alanyl-D-glutamate. ATP + UDP-N-acetylmuramoyl-L-alanine + D-Glutamate <=> ADP + Orthophosphate + UDP-N-acetylmuramoyl-L-alanyl-D-glutamate (R02783, EC 6.3.2.9). Catalysed by UDP-N-acetylmuramoylalanine--D-glutamate ligase: AL524_22020.
N-Acetyl-D-glutamate <=> N-Acetyl-L-glutamate (R13097, EC 5.1.1.25). Catalysed by L-Ala-D/L-Glu epimerase / N-acetyl-D-glutamate racemase: AL524_14435.
L-Glutamate <=> D-Glutamate (R00260, EC 5.1.1.3). Catalysed by glutamate racemase: AL524_04610.
L-Serine <=> D-Serine (R00589, EC 5.1.1.10). Catalysed by amino-acid racemase: AL524_07580.
D-Serine <=> Pyruvate. D-Serine <=> Pyruvate + Ammonia (R00221, EC 4.3.1.18). Catalysed by D-serine dehydratase: dsdA (AL524_02910).
L-Ornithine <=> D-Ornithine (R00672, EC 5.1.1.10, 5.1.1.12). Catalysed by ornithine racemase: AL524_06275; amino-acid racemase: AL524_07580.
D-Phenylalanine => Phenylpyruvate. D-Phenylalanine + H2O + Quinone <=> Phenylpyruvate + Ammonia + Hydroquinone (R01374, EC 1.4.5.1). Catalysed by D-amino-acid dehydrogenase: AL524_13715.
L-Cysteine <=> D-Cysteine (R00903, EC 5.1.1.10). Catalysed by amino-acid racemase: AL524_07580.
D-Cysteine => Pyruvate. D-Cysteine + H2O <=> Hydrogen sulfide + Ammonia + Pyruvate (R01874, EC 4.4.1.15). Catalysed by D-cysteine desulfhydrase: AL524_12930.
LL-2,6-Diaminoheptanedioate <=> meso-2,6-Diaminoheptanedioate (R02735, EC 5.1.1.7). Catalysed by diaminopimelate epimerase: AL524_03525.
meso-2,6-Diaminoheptanedioate => L-Lysine. meso-2,6-Diaminoheptanedioate <=> L-Lysine + CO2 (R00451, EC 4.1.1.20). Catalysed by diaminopimelate decarboxylase: AL524_07590.
L-Lysine <=> D-Lysine (R00460, EC 5.1.1.10). Catalysed by amino-acid racemase: AL524_07580.
